Chloroalkane and chloroalkene degradation in Butyrivibrio proteoclasticus (strain ATCC 51982 / DSM 14932 / B316)
Subsystem of Path2Models BMID000000141921, a genome-scale metabolic model of Butyrivibrio proteoclasticus (strain ATCC 51982 / DSM 14932 / B316). It holds 3 reactions and 1 gene.
The model assigns no subsystems; reactions are grouped by the KEGG pathway of their KEGG reaction, so a group may be only a fragment of its pathway. Arrows are two-way because the pipeline did not curate directions.

reaction | equation | compartment | EC | gene rule | PMID
R05237 | H2O + trans-3-Chloroallyl aldehyde <-> 2 H(+) + 3-chloroacrylate | intracellular | 1.2.1.3 | bpr_I1005 | -
R05238 | H2O + cis-3-Chloroallyl aldehyde <-> 2 H(+) + cis-3-Chloroacrylic acid | intracellular | 1.2.1.3 | bpr_I1005 | -
Chloroacetaldehyde:NAD+ oxidoreductase | 2 H(+) + NADH(2-) + chloroacetate <-> chloroacetaldehyde + H2O + NAD(+) | intracellular | 1.2.1.-, 1.2.1.3 | bpr_I1005 | -